Alanine, aspartate and glutamate metabolism in Thiocystis violascens (strain ATCC 17096 / DSM 198 / 6111)
Subsystem of Path2Models BMID000000142842, a genome-scale metabolic model of Thiocystis violascens (strain ATCC 17096 / DSM 198 / 6111). It holds 21 reactions and 20 genes.
The model assigns no subsystems; reactions are grouped by the KEGG pathway of their KEGG reaction, so a group may be only a fragment of its pathway. Arrows are two-way because the pipeline did not curate directions.

1. 5-phosphoribosylamine:diphosphate phospho-alpha-D-ribosyltransferase (glutamate-amidating), EC 2.4.2.14
   H2O + L-glutamine zwitterion + 5-phosphoribosyl diphosphate <=> diphosphate(3-) + 5-phosphonato-D-ribosylaminium(1-) + L-glutamate  (intracellular)
   Genes: Thivi_0656
   KEGG R01072

2. hydrogen-carbonate:L-glutamine amido-ligase (ADP-forming, carbamate-phosphorylating), EC 6.3.5.5
   H2O + 2 ATP + L-glutamine zwitterion + bicarbonate <=> 2 H(+) + carbamoyl phosphate(2-) + 2 ADP + L-glutamate + phosphate  (intracellular)
   Genes: Thivi_1769 or Thivi_1770
   KEGG R00575

3. carbamoyl-phosphate:L-aspartate carbamoyltransferase, EC 2.1.3.2
   H(+) + N-carbamoyl-L-aspartate(2-) + phosphate <=> carbamoyl phosphate(2-) + L-aspartate(1-)  (intracellular)
   Genes: Thivi_3314
   KEGG R01397

4. IMP:L-aspartate ligase (GDP-forming), EC 6.3.4.4
   H(+) + IMP(2-) + L-aspartate(1-) + GTP <=> 2 H(+) + GDP(2-) + N(6)-(1,2-dicarboxylatoethyl)-AMP(4-) + phosphate  (intracellular)
   Genes: Thivi_0416
   KEGG R01135

5. N6-(1,2-dicarboxyethyl)AMP AMP-lyase (fumarate-forming), EC 4.3.2.2
   AMP + fumarate(2-) <=> N(6)-(1,2-dicarboxylatoethyl)-AMP(4-)  (intracellular)
   Genes: Thivi_1893
   KEGG R01083

6. L-aspartate:L-glutamine amido-ligase (AMP-forming), EC 6.3.5.4
   H2O + ATP + L-glutamine zwitterion + L-aspartate(1-) <=> H(+) + diphosphate(3-) + AMP + L-asparagine zwitterion + L-glutamate  (intracellular)
   Genes: Thivi_1740 or Thivi_1867 or Thivi_3680 or Thivi_4250 or Thivi_2860 or Thivi_2861
   KEGG R00578

7. L-aspartate:ammonia ligase (AMP-forming), EC 6.3.1.1, 6.3.5.4
   H(+) + diphosphate(3-) + AMP + L-asparagine zwitterion <=> NH4(+) + ATP + L-aspartate(1-)  (intracellular)
   Genes: Thivi_1740 or Thivi_1867 or Thivi_3680 or Thivi_4250
   KEGG R00483

8. aspartate racemase, EC 5.1.1.13
   D-aspartate(1-) <=> L-aspartate(1-)  (intracellular)
   Genes: Thivi_4097
   KEGG R00491

9. L-Aspartic acid:oxygen oxidoreductase (deaminating), EC 1.4.3.15, 1.4.3.16, 1.4.3.2
   H2O + dioxygen + L-aspartate(1-) <=> NH4(+) + hydrogen peroxide + oxaloacetate  (intracellular)
   Genes: Thivi_0600
   KEGG R00357

10. L-Glutamate:ammonia ligase (ADP-forming), EC 6.3.1.2
   H(+) + L-glutamine zwitterion + ADP + phosphate <=> NH4(+) + ATP + L-glutamate  (intracellular)
   Genes: Thivi_2797 or Thivi_1403
   KEGG R00253

11. L-Aspartate:2-oxoglutarate aminotransferase, EC 2.6.1.1
   oxaloacetate + L-glutamate <=> 2-oxoglutarate + L-aspartate(1-)  (intracellular)
   Genes: Thivi_2619
   KEGG R00355

12. L-Glutamate:NADP+ oxidoreductase (transaminating), EC 1.4.1.13
   H(+) + 2-oxoglutarate + L-glutamine zwitterion + NADPH <=> NADP(+) + 2 L-glutamate  (intracellular)
   Genes: Thivi_2860 or Thivi_2861 or Thivi_2619 or Thivi_1740 or Thivi_1867 or Thivi_3680 or Thivi_4250
   KEGG R00114

13. L-glutamate:NAD+ oxidoreductase (transaminating), EC 1.4.1.14
   H(+) + NADH(2-) + 2-oxoglutarate + L-glutamine zwitterion <=> NAD(+) + 2 L-glutamate  (intracellular)
   Genes: Thivi_2860 or Thivi_2861 or Thivi_2619 or Thivi_1740 or Thivi_1867 or Thivi_3680 or Thivi_4250
   KEGG R00093

14. L-Glutamine amidohydrolase, EC 1.4.1.13, 1.4.7.1, 3.5.1.2, 3.5.1.38, 4.3.3.6, 6.3.5.4, 6.3.5.5
   H2O + L-glutamine zwitterion <=> NH4(+) + L-glutamate  (intracellular)
   Genes: Thivi_1403 or Thivi_2797
   KEGG R00256

15. L-glutamine:D-fructose-6-phosphate isomerase (deaminating), EC 2.6.1.16
   L-glutamine zwitterion + beta-D-fructofuranose 6-phosphate(2-) <=> 2-ammonio-2-deoxy-D-glucopyranose 6-phosphate(1-) + L-glutamate  (intracellular)
   Genes: Thivi_1928
   KEGG R00768

16. L-glutamate:NAD+ oxidoreductase (deaminating), EC 1.4.1.2, 1.4.1.3, 1.4.1.4
   H2O + NAD(+) + L-glutamate <=> H(+) + NADH(2-) + NH4(+) + 2-oxoglutarate  (intracellular)
   Genes: Thivi_2619 or Thivi_2860 or Thivi_2861
   KEGG R00243

17. L-Glutamate:NADP+ oxidoreductase (deaminating), EC 1.4.1.13, 1.4.1.2, 1.4.1.3, 1.4.1.4
   H2O + NADP(+) + L-glutamate <=> H(+) + NH4(+) + 2-oxoglutarate + NADPH  (intracellular)
   Genes: Thivi_2619 or Thivi_2860 or Thivi_2861
   KEGG R00248

18. L-Alanine:2-oxoglutarate aminotransferase, EC 2.6.1.2
   pyruvate + L-glutamate <=> 2-oxoglutarate + L-alanine zwitterion  (intracellular)
   Genes: Thivi_2619
   KEGG R00258

19. L-Asparagine amidohydrolase, EC 3.5.1.1, 3.5.1.38, 3.5.5.4
   NH4(+) + L-aspartate(1-) <=> L-asparagine zwitterion + H2O  (intracellular)
   Genes: Thivi_1740 or Thivi_1867 or Thivi_3680 or Thivi_4250
   KEGG R00485

20. L-Citrulline:L-aspartate ligase (AMP-forming), EC 6.3.4.5
   H(+) + diphosphate(3-) + AMP + (N(omega)-L-arginino)succinate(1-) <=> L-citrulline zwitterion + ATP + L-aspartate(1-)  (intracellular)
   Genes: Thivi_2666
   KEGG R01954

21. 2-(Nomega-L-arginino)succinate arginine-lyase (fumarate-forming), EC 4.3.2.1
   L-argininium(1+) + fumarate(2-) <=> (N(omega)-L-arginino)succinate(1-)  (intracellular)
   Genes: Thivi_2221
   KEGG R01086